Model Exported from COBRA Toolbox (jensenlab/BacterAI): Valine, leucine and isoleucine degradation
Organism: an organism or community that the file does not name
3 reactions and 1 gene.
The model file names no subsystems; reactions are grouped by the subsystem or pathway that their identifiers have in BiGG, VMH, KEGG or MetaCyc, so a group may be only a fragment of its pathway.

- L-Glutamate + 4-Methyl-2-oxopentanoate ⇌ 2-Oxoglutarate + L-Leucine in the cytosol. L-Leucine:2-oxoglutarate aminotransferase (EC 2.6.1.42), encoded by SMU_1203.
- L-Glutamate + 3-Methyl-2-oxobutanoate ⇌ 2-Oxoglutarate + L-Valine in the cytosol. L-Valine:2-oxoglutarate aminotransferase (EC 2.6.1.42), encoded by SMU_1203.
- L-Glutamate + (S)-3-Methyl-2-oxopentanoate ⇌ 2-Oxoglutarate + L-Isoleucine in the cytosol. L-Isoleucine:2-oxoglutarate aminotransferase (EC 2.6.1.42), encoded by SMU_1203.